A KEGG organism pathway
Organism: Cyanobacterium endosymbiont of Epithemia clementina (Prokaryotes > Bacteria > Cyanobacteriota > unclassified Cyanobacteria)
Derived from the reference map by orthology, which does not show that the pathway is active here.
Only part of this genome's gene assignments is listed here.

Genes:
- P3F56_10025: alpha-mannosidase [K01191; EC 3.2.1.24]
- P3F56_00880: GH116 family glycosyl hydrolase [K17108; EC 3.2.1.45]

This pathway is Other glycan degradation - Cyanobacterium endosymbiont of Epithemia clementina.
KEGG pathway ceec00511
Class: Metabolism > Glycan biosynthesis and metabolism
